Pathway: Carbon metabolism - Bifidobacterium aquikefiricola
KEGG pathway baqk01200
Organism: Bifidobacterium aquikefiricola (Prokaryotes > Bacteria > Actinomycetota > Bifidobacterium)
Projected from a reference pathway through KEGG orthologs, so not all of it need apply to this organism.
Only part of this genome's gene assignments is listed here.
Class: Pathway map

Pentose phosphate pathway (Pentose phosphate cycle) (module M00004, complete in this genome)
1) beta-D-Glucose 6-phosphate => D-Glucono-1,5-lactone 6-phosphate. beta-D-Glucose 6-phosphate + NADP+ <=> D-Glucono-1,5-lactone 6-phosphate + NADPH + H+ (R02736, EC 1.1.1.363, 1.1.1.49). Catalysed by glucose-6-phosphate 1-dehydrogenase: zwf (QN215_09120). Alternatively: beta-D-Glucose 6-phosphate + NAD+ <=> D-Glucono-1,5-lactone 6-phosphate + NADH + H+ (R10907, EC 1.1.1.363). Catalysed by glucose-6-phosphate 1-dehydrogenase: zwf.
2) D-Glucono-1,5-lactone 6-phosphate => 6-Phospho-D-gluconate. D-Glucono-1,5-lactone 6-phosphate + H2O <=> 6-Phospho-D-gluconate (R02035, EC 3.1.1.31). Catalysed by 6-phosphogluconolactonase: pgl (QN215_09130).
3) 6-Phospho-D-gluconate => D-Ribulose 5-phosphate. 6-Phospho-D-gluconate + NADP+ <=> D-Ribulose 5-phosphate + CO2 + NADPH + H+ (R01528, EC 1.1.1.44). Catalysed by 6-phosphogluconate dehydrogenase: gndA (QN215_09135). Alternatively: 6-Phospho-D-gluconate + NAD+ <=> D-Ribulose 5-phosphate + CO2 + NADH + H+ (R10221, EC 1.1.1.343). Catalysed by 6-phosphogluconate dehydrogenase: gndA.
4) D-Ribulose 5-phosphate <=> D-Xylulose 5-phosphate (R01529, EC 5.1.3.1). Catalysed by ribulose-phosphate 3-epimerase: rpe (QN215_05430).
5) From the product of step 3: D-Ribulose 5-phosphate <=> D-Ribose 5-phosphate. D-Ribose 5-phosphate <=> D-Ribulose 5-phosphate (R01056, EC 5.3.1.6). Catalysed by ribose 5-phosphate isomerase A: rpiA (QN215_02895).
6) D-Ribose 5-phosphate + D-Xylulose 5-phosphate <=> Sedoheptulose 7-phosphate + D-Glyceraldehyde 3-phosphate. Sedoheptulose 7-phosphate + D-Glyceraldehyde 3-phosphate <=> D-Ribose 5-phosphate + D-Xylulose 5-phosphate (R01641, EC 2.2.1.1). Catalysed by transketolase: tkt (QN215_04345).
7) Sedoheptulose 7-phosphate + D-Glyceraldehyde 3-phosphate <=> D-Erythrose 4-phosphate + D-Fructose 6-phosphate (R08575, EC 2.2.1.2). Catalysed by transaldolase: tal (QN215_04340).
8) D-Erythrose 4-phosphate + D-Xylulose 5-phosphate <=> D-Fructose 6-phosphate + D-Glyceraldehyde 3-phosphate. D-Fructose 6-phosphate + D-Glyceraldehyde 3-phosphate <=> D-Erythrose 4-phosphate + D-Xylulose 5-phosphate (R01067, EC 2.2.1.1). Catalysed by transketolase: tkt.
9) D-Fructose 6-phosphate <=> alpha-D-Glucose 6-phosphate. alpha-D-Glucose 6-phosphate <=> D-Fructose 6-phosphate (R13199, EC 5.3.1.9). Catalysed by glucose-6-phosphate isomerase: pgi (QN215_02525).
10) alpha-D-Glucose 6-phosphate <=> beta-D-Glucose 6-phosphate (R02739, EC 5.3.1.9). Catalysed by glucose-6-phosphate isomerase: pgi.

Glycolysis, core module involving three-carbon compounds (module M00002, complete in this genome)
1) Glycerone phosphate <=> D-Glyceraldehyde 3-phosphate. D-Glyceraldehyde 3-phosphate <=> Glycerone phosphate (R01015, EC 5.3.1.1). Catalysed by triosephosphate isomerase (TIM): tpiA (QN215_04330).
2) D-Glyceraldehyde 3-phosphate <=> 3-Phospho-D-glyceroyl phosphate. D-Glyceraldehyde 3-phosphate + Orthophosphate + NAD+ <=> 3-Phospho-D-glyceroyl phosphate + NADH + H+ (R01061, EC 1.2.1.12). Catalysed by glyceraldehyde 3-phosphate dehydrogenase (phosphorylating): gap (QN215_06000).
3) 3-Phospho-D-glyceroyl phosphate <=> 3-Phospho-D-glycerate. Reaction R01512.
4) 3-Phospho-D-glycerate <=> 2-Phospho-D-glycerate. Reaction R01518.
5) 2-Phospho-D-glycerate <=> Phosphoenolpyruvate. 2-Phospho-D-glycerate <=> Phosphoenolpyruvate + H2O (R00658, EC 4.2.1.11). Catalysed by enolase 1/2/3: eno (QN215_00540), eno (QN215_02505), eno (QN215_05070).
6) Phosphoenolpyruvate => Pyruvate. ATP + Pyruvate <=> ADP + Phosphoenolpyruvate (R00200, EC 2.7.1.40). Catalysed by pyruvate kinase: pyk (QN215_05245).

Serine biosynthesis, glycerate-3P => serine (module M00020, complete in this genome)
1) 3-Phospho-D-glycerate => 3-Phosphonooxypyruvate. 3-Phospho-D-glycerate + NAD+ <=> 3-Phosphonooxypyruvate + NADH + H+ (R01513, EC 1.1.1.95). Catalysed by D-3-phosphoglycerate dehydrogenase / 2-oxoglutarate reductase: serA (QN215_04085).
2) 3-Phosphonooxypyruvate => O-Phospho-L-serine. O-Phospho-L-serine + 2-Oxoglutarate <=> 3-Phosphonooxypyruvate + L-Glutamate (R04173, EC 2.6.1.52). Catalysed by phosphoserine aminotransferase: serC (QN215_03180).
3) O-Phospho-L-serine => L-Serine. O-Phospho-L-serine + H2O <=> L-Serine + Orthophosphate (R00582, EC 3.1.3.3). Catalysed by phosphoserine phosphatase: serB (QN215_06775).

Reductive pentose phosphate cycle (Calvin cycle) (module M00165, partly present)
1) CO2 + D-Ribulose 1,5-bisphosphate => 3-Phospho-D-glycerate. Reaction R00024.
2) 3-Phospho-D-glycerate <=> 3-Phospho-D-glyceroyl phosphate. Reaction R01512.
3) 3-Phospho-D-glyceroyl phosphate <=> D-Glyceraldehyde 3-phosphate. Reaction R01061 (gap), as in step 2 of module M00002.
4) D-Glyceraldehyde 3-phosphate <=> Glycerone phosphate. Reaction R01015 (tpiA), as in step 1 of module M00002.
5) D-Glyceraldehyde 3-phosphate + Glycerone phosphate <=> D-Fructose 1,6-bisphosphate. D-Fructose 1,6-bisphosphate <=> Glycerone phosphate + D-Glyceraldehyde 3-phosphate (R01068, EC 4.1.2.13). Catalysed by fructose-bisphosphate aldolase, class II: fbaA (QN215_01705).
6) D-Fructose 1,6-bisphosphate => D-Fructose 6-phosphate. Reaction R00762.
7) D-Fructose 6-phosphate + D-Glyceraldehyde 3-phosphate <=> D-Erythrose 4-phosphate + D-Xylulose 5-phosphate. Reaction R01067 (tkt), as in step 8 of module M00004.
8) D-Erythrose 4-phosphate + Glycerone phosphate => Sedoheptulose 1,7-bisphosphate. Sedoheptulose 1,7-bisphosphate <=> Glycerone phosphate + D-Erythrose 4-phosphate (R01829, EC 4.1.2.13). Catalysed by fructose-bisphosphate aldolase, class II: fbaA.
9) From the product of step 7: D-Erythrose 4-phosphate + D-Fructose 6-phosphate <=> Sedoheptulose 7-phosphate + D-Glyceraldehyde 3-phosphate. Reaction R08575 (tal), as in step 7 of module M00004.
10) From the product of step 8: Sedoheptulose 1,7-bisphosphate => Sedoheptulose 7-phosphate. Reaction R01845.
11) Sedoheptulose 7-phosphate + D-Glyceraldehyde 3-phosphate <=> D-Ribose 5-phosphate + D-Xylulose 5-phosphate. Reaction R01641 (tkt), as in step 6 of module M00004.
12) D-Ribose 5-phosphate <=> D-Ribulose 5-phosphate. Reaction R01056 (rpiA), as in step 5 of module M00004.
13) From the product of step 11: D-Xylulose 5-phosphate <=> D-Ribulose 5-phosphate. Reaction R01529 (rpe), as in step 4 of module M00004.
14) D-Ribulose 5-phosphate => D-Ribulose 1,5-bisphosphate. Reaction R01523.

Further reactions
  Propanoyl-CoA => (S)-Methylmalonyl-CoA. ATP + Propanoyl-CoA + HCO3- <=> ADP + Orthophosphate + (S)-Methylmalonyl-CoA (R01859, EC 6.4.1.3). Catalysed by propionyl-CoA carboxylase beta subunit: QN215_07910.
  Acetoacetyl-CoA <=> Acetyl-CoA. 2 Acetyl-CoA <=> CoA + Acetoacetyl-CoA (R00238, EC 2.3.1.9). Catalysed by acetyl-CoA C-acetyltransferase: QN215_08420.
  Phosphoenolpyruvate => Oxaloacetate. Orthophosphate + Oxaloacetate <=> H2O + Phosphoenolpyruvate + CO2 (R00345, EC 4.1.1.31). Catalysed by phosphoenolpyruvate carboxylase: QN215_01160.
  Succinate <=> Succinyl-CoA. ATP + Succinate + CoA <=> ADP + Orthophosphate + Succinyl-CoA (R00405, EC 6.2.1.5). Catalysed by succinyl-CoA synthetase alpha subunit: sucD (QN215_04535); succinyl-CoA synthetase beta subunit: sucC (QN215_04530).
  Glycine => L-Serine. 5,10-Methylenetetrahydrofolate + Glycine + H2O <=> Tetrahydrofolate + L-Serine (R00945, EC 2.1.2.1). Catalysed by glycine hydroxymethyltransferase: glyA (QN215_06220).
  Glycine => Ammonia. Glycine + Tetrahydrofolate + NAD+ <=> 5,10-Methylenetetrahydrofolate + Ammonia + CO2 + NADH + H+ (R01221, EC 1.4.1.27). Catalysed by dihydrolipoyl dehydrogenase: lpdA (QN215_06375); glycine cleavage system H protein: gcvH (QN215_02625).
  Acetyl phosphate <=> Acetyl-CoA. Acetyl-CoA + Orthophosphate <=> CoA + Acetyl phosphate (R00230, EC 2.3.1.8). Catalysed by phosphate acetyltransferase: pta (QN215_04700).
  5,10-Methylenetetrahydrofolate => 5-Methyltetrahydrofolate. 5-Methyltetrahydrofolate + NAD+ <=> 5,10-Methylenetetrahydrofolate + NADH + H+ (R07168, EC 1.5.1.54). Catalysed by methylenetetrahydrofolate reductase (NADH): metF (QN215_04220).
  Dihydrolipoylprotein => Lipoylprotein. Dihydrolipoylprotein + NAD+ <=> Lipoylprotein + NADH + H+ (R03815, EC 1.8.1.4). Catalysed by dihydrolipoyl dehydrogenase: lpdA.
  Citrate <=> Isocitrate (R01324, EC 4.2.1.3). Catalysed by aconitate hydratase A / 2-methylisocitrate dehydratase: acnA (QN215_05855).
  (Z)-But-2-ene-1,2,3-tricarboxylate <=> (2S,3R)-3-Hydroxybutane-1,2,3-tricarboxylate. (2S,3R)-3-Hydroxybutane-1,2,3-tricarboxylate <=> (Z)-But-2-ene-1,2,3-tricarboxylate + H2O (R04425, EC 4.2.1.99). Catalysed by aconitate hydratase A / 2-methylisocitrate dehydratase: acnA.
  Pyruvate => Acetyl-CoA. Pyruvate + CoA + NAD+ <=> Acetyl-CoA + CO2 + NADH + H+ (R00209, EC 1.2.1.104). Catalysed by dihydrolipoyl dehydrogenase: lpdA.
  2-Oxoglutarate => Succinyl-CoA. 2-Oxoglutarate + CoA + NAD+ <=> Succinyl-CoA + CO2 + NADH + H+ (R08549, EC 1.2.1.105). Catalysed by dihydrolipoyl dehydrogenase: lpdA.
  alpha-D-Glucose 6-phosphate <=> beta-D-Fructose 6-phosphate (R02740, EC 5.3.1.9). Catalysed by glucose-6-phosphate isomerase: pgi.
  L-Serine => Ammonia + Pyruvate. L-Serine <=> Pyruvate + Ammonia (R00220, EC 4.3.1.17, 4.3.1.19). Catalysed by L-serine dehydratase: QN215_01885; threonine dehydratase: ilvA (QN215_00050).

Modules complete in this genome
  Serine biosynthesis, glycerate-3P => serine (M00020)
  Citrate cycle, first carbon oxidation, oxaloacetate => 2-oxoglutarate (M00010)
  Glycolysis, core module involving three-carbon compounds (M00002)
  Pentose phosphate pathway (Pentose phosphate cycle) (M00004)
  Pentose phosphate pathway, oxidative phase, glucose-6P => ribulose-5P (M00006)
  Pentose phosphate pathway, non-oxidative phase, fructose-6P => ribose-5P (M00007)
  Phosphate acetyltransferase-acetate kinase pathway, acetyl-CoA => acetate (M00579)
